Aflatoxin biosynthesis in Lactococcus lactis subsp. cremoris A76
Subsystem of Path2Models BMID000000142711, a genome-scale metabolic model of Lactococcus lactis subsp. cremoris A76. It holds 1 reaction and 4 genes.
The model assigns no subsystems; reactions are grouped by the KEGG pathway of their KEGG reaction, so a group may be only a fragment of its pathway. Arrows are two-way because the pipeline did not curate directions.

1. Acetyl-CoA:carbon-dioxide ligase (ADP-forming) (MNXR358_i), EC 6.4.1.2
   H(+) + malonyl-CoA(5-) + ADP + phosphate <-> acetyl-CoA(4-) + ATP + bicarbonate  (intracellular)
   Genes: llh_8910 or llh_8915 or llh_8920 or llh_8930